AGORA2 Clostridium hathewayi WAL 18680: Squalene and cholesterol synthesis
Organism: Clostridium hathewayi WAL 18680
3 reactions and 7 genes.

1. (2E,6E)-farnesyl-diphosphate diphosphate-lyase(alpha-farnesene-forming) (FDPDPL)
   Farnesyl diphosphate <=> alpha-Farnesene + Diphosphate  (cytosol)
   Genes: HMPREF9473_RS22560 or WP_006782538.1

2. Isopentenyl-Diphosphate D-Isomerase (IPDDI), EC 5.3.3.2
   Isopentenyl diphosphate <=> Dimethylallyl diphosphate  (cytosol)
   Genes: HMPREF9473_RS19640 or WP_034859654.1
   Rhea 23287; KEGG R01123; MetaNetX MNXR100796

3. Mevalonate Kinase (ATP) Cytosol (MEVK1c)
   ATP + (R)-mevalonate => (R)-5-phosphonatomevalonate(3-) + ADP + proton  (cytosol)
   Genes: HMPREF9473_RS14840 or HMPREF9473_RS24795 or WP_006782984.1
   MetaNetX MNXR3507